Exchange/demand reaction in Enterococcus faecalis 7430275 3
Subsystem of AGORA2 Enterococcus faecalis 7430275 3, a genome-scale metabolic model of Enterococcus faecalis 7430275 3, version 2.01. It holds 180 reactions and 125 genes.

reaction | equation | compartment | EC | gene rule | PMID
DM_atp_c_: Demand for ATP, Cytosolic | ATP + H2O -> ADP + H+ + phosphate | cytosol | - | - | -
dreplication: DNA replication | -> DNA replication | cytosol | - | QA5_RS17185 and QA5_RS10830 and QA5_RS15315 and unknown gene and QA5_RS08655 and unknown gene and QA5_RS08740 and QA5_RS15190 and QA5_RS08300 and QA5_RS17165 and QA5_RS12430 and QA5_RS17170 and QA5_RS03720 and QA5_RS03630 and (QA5_RS17670 or QA5_RS08140) and QA5_RS17190 and QA5_RS12425 and QA5_RS08295 and QA5_RS05015 and QA5_RS08660 and QA5_RS08600 and (QA5_RS09610 or QA5_RS06070 or QA5_RS11720) and (QA5_RS17155 or QA5_RS13520 or QA5_RS13570 or QA5_RS0102855) | -
pbiosynthesis: Protein biosynthesis | -> Protein biosynthesis | cytosol | - | (QA5_RS14845 or QA5_RS03865 or QA5_RS13085 or QA5_RS03540) and QA5_RS16440 and QA5_RS12410 and QA5_RS16455 and QA5_RS15200 and QA5_RS17150 and QA5_RS14750 and QA5_RS16410 and QA5_RS17160 and QA5_RS16420 and QA5_RS16525 and QA5_RS16370 and QA5_RS10410 and QA5_RS16220 and QA5_RS11495 and QA5_RS12415 and QA5_RS10405 and QA5_RS05380 and QA5_RS16435 and QA5_RS03935 and QA5_RS16445 and QA5_RS06860 and QA5_RS11190 and (QA5_RS04100 or QA5_RS05600) and QA5_RS04910 and (QA5_RS07250 or QA5_RS13095 or QA5_RS13315 or QA5_RS10810) and QA5_RS10135 and QA5_RS16460 and QA5_RS16195 and QA5_RS12405 and QA5_RS16975 and QA5_RS09110 and QA5_RS11570 and QA5_RS15430 and QA5_RS03530 and QA5_RS07845 and QA5_RS15455 and QA5_RS05160 and QA5_RS16405 and QA5_RS16520 and QA5_RS16475 and QA5_RS16985 and QA5_RS16485 and (QA5_RS07635 or QA5_RS12880) and QA5_RS16450 and QA5_RS15235 and QA5_RS17195 and QA5_RS16355 and QA5_RS03925 and QA5_RS16365 and QA5_RS14755 and QA5_RS11565 and (QA5_RS17405 or QA5_RS16745) and (QA5_RS16425 or QA5_RS13100 or QA5_RS14850) and QA5_RS16415 and QA5_RS16375 and QA5_RS16395 and QA5_RS07175 and QA5_RS16480 and QA5_RS05030 and QA5_RS11200 and QA5_RS16430 and unknown gene and QA5_RS12045 and QA5_RS16465 and QA5_RS06855 and QA5_RS16495 and QA5_RS05235 and QA5_RS05200 and QA5_RS17140 and QA5_RS16000 and QA5_RS16470 and QA5_RS11030 and QA5_RS16400 and QA5_RS05205 and QA5_RS16490 and QA5_RS03930 | -
rtranscription: RNA transcription | -> RNA transcription | cytosol | - | QA5_RS15310 and QA5_RS10030 and QA5_RS14720 and QA5_RS14725 and QA5_RS16360 and QA5_RS08565 and QA5_RS08735 and QA5_RS17200 and QA5_RS07170 and QA5_RS10025 and unknown genes and QA5_RS09660 | -
Boundary reactions, cytosol, leaves the system: 2-(Hydroxymethyl)phenol; 4-Hydroxy-benzyl alcohol; 5-deoxyribose; 5-Methylthio-D-ribose; glycolaldehyde; Hydroquinone; Sodium; teichuronic acid (GlcA + GalNac, 45 repeating unit).
Boundary reactions, cytosol, both ways: 4,5-dihydroxy-2,3-pentanedione; Produced biomass; Peptidoglycan polymer (n-1 subunits).
Boundary reactions, extracellular space, both ways: 1,5-Diaminopentane; 2-Oxobutanoate; L-dopa; 4-Aminobenzoate; 4-Amino-5-hydroxymethyl-2-methylpyrimidine; 5-Fluorouracil; 5-Methyltetrahydrofolate; 7-Aminoclonazepam; Acetate; Acetaldehyde; N-acetyl-D-glucosamine; (R)-Acetoin; Adenine; Adenosine; Adenosylcobalamin; L-alanine; L-alanyl-L-aspartate; L-alanyl-L-glutamine; L-alanyl-L-glutamate; L-alanylglycine; L-alanyl-L-histidine; L-alanyl-L-leucine; L-alanyl-L-threonine; Allantoin; 7-Amino Nitrozepam; L-arabinose; Arbutin; L-arginine; Arsenobetaine; L-asparagine; L-aspartate; (R)-3-hydroxybutyrate; Biotin; calcium(2+); Cob(I)alamin; Cob(II)alamin; Cadmium; cellobiose; L-cysteinylglycine; Chloramphenicol; Choline; Choline sulfate; Citrate; Chloride; Carbon dioxide; Co2+; L-Carnitine; cytosine; crotonobetaine; Cu2+; L-cysteine; Clonazepam; Gemcitabine; 2,2-Difluorodeoxyuridine; Dopamine; 2-deoxy-D-ribose; Ethanolamine; Ethanol; 5-Fluorocytosine; Fe2+; Fe3+; Ferrichrome; Folate; Formate; D-Fructose; D-Galactose; galactitol; D-Glucosamine; gamma-butyrobetaine; D-glucose; D-gluconate; L-glutamine; L-glutamate; Glycine; Glycyl-L-asparagine; Glycyl-L-aspartate; glycine betaine; Glycerol; Gly-Cys; Glycyl-L-glutamine; Glycyl-L-glutamate; Glycylleucine; Glycyl-L-methionine; Glycylphenylalanine; Glycylproline; Glycyl-L-tyrosine; Guanine; proton; Water; Hydrogen sulfide; Hg2+; L-histidine; Hypoxanthine; L-isoleucine; potassium; Kestose (2 fru, 1 glc inulin-type fructo-oligosaccharide); Kestopentaose (4 fru, 1 glc inulin-type fructo-oligosaccharide); Kestotetraose (3 fru, 1 glc inulin-type fructo-oligosaccharide); L-lactate; Lactose; L-leucine; L-lysine; L-malate; Maltose; Maltohexaose; maltotriose; D-Mannose; D-Methionine; L-methionine; L-methionyl-L-alanine; L-methionine-R-sulfoxide; L-Methionine Sulfoxide; magnesium; Mn2+; D-Mannitol; Menaquinone 7; Menaquinone 8; Sodium; Nicotinate; Nitrosochloramphenicol; Ammonium; NMN; Nitrite; Nitrate; Nitrazepam, Benzalin, Neozepam; O2; Ornithine; Lead; L-phenylalanine; Protoheme; hydrogenphosphate; (R)-Pantothenate; Diphosphate; L-proline; Putrescine; Pyridoxamine; Pyridoxal; Pyridoxine; Pyruvate; Ubiquinone-8; R406; R788 (Fostamatinib); D-ribose; Riboflavin; Salicin; D-glucitol; L-serine; sulfate; Spermidine; Succinate.
Boundary reactions, extracellular space, both ways: Sucrose; 5,6,7,8-Tetrahydrofolate; Thiamin; L-threonine; trimethylamine; Trimethylamine N-oxide; Trehalose; L-tryptophan; Tyramine; L-tyrosine; uracil; Urea; L-valine; Xanthine; Zinc.

Genes: QA5_RS17185, QA5_RS10830, QA5_RS15315, QA5_RS08655, QA5_RS08740, QA5_RS15190, QA5_RS08300, QA5_RS17165, QA5_RS12430, QA5_RS17170, QA5_RS03720, QA5_RS03630, QA5_RS17670, QA5_RS08140, QA5_RS17190, QA5_RS12425, QA5_RS08295, QA5_RS05015, QA5_RS08660, QA5_RS08600, QA5_RS09610, QA5_RS06070, QA5_RS11720, QA5_RS17155, QA5_RS13520, QA5_RS13570, QA5_RS0102855, QA5_RS14845, QA5_RS03865, QA5_RS13085, QA5_RS03540, QA5_RS16440, QA5_RS12410, QA5_RS16455, QA5_RS15200, QA5_RS17150, QA5_RS14750, QA5_RS16410, QA5_RS17160, QA5_RS16420, QA5_RS16525, QA5_RS16370, QA5_RS10410, QA5_RS16220, QA5_RS11495, QA5_RS12415, QA5_RS10405, QA5_RS05380, QA5_RS16435, QA5_RS03935, QA5_RS16445, QA5_RS06860, QA5_RS11190, QA5_RS04100, QA5_RS05600, QA5_RS04910, QA5_RS07250, QA5_RS13095, QA5_RS13315, QA5_RS10810, QA5_RS10135, QA5_RS16460, QA5_RS16195, QA5_RS12405, QA5_RS16975, QA5_RS09110, QA5_RS11570, QA5_RS15430, QA5_RS03530, QA5_RS07845, QA5_RS15455, QA5_RS05160, QA5_RS16405, QA5_RS16520, QA5_RS16475, QA5_RS16985, QA5_RS16485, QA5_RS07635, QA5_RS12880, QA5_RS16450, QA5_RS15235, QA5_RS17195, QA5_RS16355, QA5_RS03925, QA5_RS16365, QA5_RS14755, QA5_RS11565, QA5_RS17405, QA5_RS16745, QA5_RS16425, QA5_RS13100, QA5_RS14850, QA5_RS16415, QA5_RS16375, QA5_RS16395, QA5_RS07175, QA5_RS16480, QA5_RS05030, QA5_RS11200, QA5_RS16430, QA5_RS12045, QA5_RS16465, QA5_RS06855, QA5_RS16495, QA5_RS05235, QA5_RS05200, QA5_RS17140, QA5_RS16000, QA5_RS16470, QA5_RS11030, QA5_RS16400, QA5_RS05205, QA5_RS16490, QA5_RS03930, QA5_RS15310, QA5_RS10030, QA5_RS14720, QA5_RS14725, QA5_RS16360, QA5_RS08565, QA5_RS08735, QA5_RS17200, QA5_RS07170, QA5_RS10025, QA5_RS09660